Pathway: Microbial metabolism in diverse environments - Shinella oryzae (part 1 of 2)
KEGG pathway soj01120
Organism: Shinella oryzae (Prokaryotes > Bacteria > Alphaproteobacteria > Shinella)
Projected from a reference pathway through KEGG orthologs, so not all of it need apply to this organism.
Only part of this genome's gene assignments is listed here.
Class: Pathway map

[Pentose phosphate pathway, oxidative phase, glucose-6P => ribulose-5P (module M00006, complete in this genome)]
1. beta-D-Glucose 6-phosphate <=> D-Glucono-1,5-lactone 6-phosphate. beta-D-Glucose 6-phosphate + NADP+ <=> D-Glucono-1,5-lactone 6-phosphate + NADPH + H+ (R02736, EC 1.1.1.363, 1.1.1.49). Catalysed by glucose-6-phosphate 1-dehydrogenase: zwf (K6301_01760), zwf (K6301_18305). Alternatively: beta-D-Glucose 6-phosphate + NAD+ <=> D-Glucono-1,5-lactone 6-phosphate + NADH + H+ (R10907, EC 1.1.1.363). Catalysed by glucose-6-phosphate 1-dehydrogenase: zwf.
2. D-Glucono-1,5-lactone 6-phosphate <=> 6-Phospho-D-gluconate. D-Glucono-1,5-lactone 6-phosphate + H2O <=> 6-Phospho-D-gluconate (R02035, EC 3.1.1.31). Catalysed by 6-phosphogluconolactonase: pgl (K6301_01755).
3. 6-Phospho-D-gluconate <=> D-Ribulose 5-phosphate. 6-Phospho-D-gluconate + NADP+ <=> D-Ribulose 5-phosphate + CO2 + NADPH + H+ (R01528, EC 1.1.1.44). Catalysed by 6-phosphogluconate dehydrogenase: gndA (K6301_08425), gnd (K6301_18300). Alternatively: 6-Phospho-D-gluconate + NAD+ <=> D-Ribulose 5-phosphate + CO2 + NADH + H+ (R10221, EC 1.1.1.343). Catalysed by 6-phosphogluconate dehydrogenase: gndA, gnd.

[Pentose phosphate pathway, non-oxidative phase, fructose-6P => ribose-5P (module M00007, complete in this genome)]
1. D-Fructose 6-phosphate + D-Glyceraldehyde 3-phosphate <=> D-Erythrose 4-phosphate + D-Xylulose 5-phosphate (R01067, EC 2.2.1.1). Catalysed by transketolase: K6301_23700.
2. D-Erythrose 4-phosphate + D-Fructose 6-phosphate <=> Sedoheptulose 7-phosphate + D-Glyceraldehyde 3-phosphate. Reaction R08575.
3. Sedoheptulose 7-phosphate + D-Glyceraldehyde 3-phosphate <=> D-Ribose 5-phosphate + D-Xylulose 5-phosphate (R01641, EC 2.2.1.1). Catalysed by transketolase: K6301_23700.
4. D-Xylulose 5-phosphate <=> D-Ribulose 5-phosphate. D-Ribulose 5-phosphate <=> D-Xylulose 5-phosphate (R01529, EC 5.1.3.1). Catalysed by ribulose-phosphate 3-epimerase: K6301_17105.
5. D-Ribulose 5-phosphate <=> D-Ribose 5-phosphate. D-Ribose 5-phosphate <=> D-Ribulose 5-phosphate (R01056, EC 5.3.1.6). Catalysed by ribose 5-phosphate isomerase A: rpiA (K6301_08070).

[Pentose phosphate pathway (Pentose phosphate cycle) (module M00004, partly present)]
1. beta-D-Glucose 6-phosphate <=> D-Glucono-1,5-lactone 6-phosphate. Reaction R02736 (zwf), as in step 1 of module M00006. Alternatively: Reaction R10907 (zwf), as in step 1 of module M00006.
2. D-Glucono-1,5-lactone 6-phosphate <=> 6-Phospho-D-gluconate. Reaction R02035 (pgl), as in step 2 of module M00006.
3. 6-Phospho-D-gluconate <=> D-Ribulose 5-phosphate. Reaction R01528 (gndA, gnd), as in step 3 of module M00006. Alternatively: Reaction R10221 (gndA, gnd), as in step 3 of module M00006.
4. D-Ribulose 5-phosphate <=> D-Xylulose 5-phosphate. Reaction R01529 (K6301_17105), as in step 4 of module M00007.
5. From the product of step 3: D-Ribulose 5-phosphate <=> D-Ribose 5-phosphate. Reaction R01056 (rpiA), as in step 5 of module M00007.
6. D-Ribose 5-phosphate + D-Xylulose 5-phosphate <=> Sedoheptulose 7-phosphate + D-Glyceraldehyde 3-phosphate. Reaction R01641 (K6301_23700), as in step 3 of module M00007.
7. Sedoheptulose 7-phosphate + D-Glyceraldehyde 3-phosphate <=> D-Erythrose 4-phosphate + D-Fructose 6-phosphate. Reaction R08575.
8. D-Erythrose 4-phosphate + D-Xylulose 5-phosphate <=> D-Fructose 6-phosphate + D-Glyceraldehyde 3-phosphate. Reaction R01067 (K6301_23700), as in step 1 of module M00007.
9. D-Fructose 6-phosphate <=> alpha-D-Glucose 6-phosphate. alpha-D-Glucose 6-phosphate <=> D-Fructose 6-phosphate (R13199, EC 5.3.1.9). Catalysed by glucose-6-phosphate isomerase: pgi (K6301_00675); glucose-6-phosphate isomerase, archaeal: K6301_16995.
10. alpha-D-Glucose 6-phosphate <=> beta-D-Glucose 6-phosphate (R02739, EC 5.3.1.9). Catalysed by glucose-6-phosphate isomerase: pgi; glucose-6-phosphate isomerase, archaeal: K6301_16995.

[Reductive pentose phosphate cycle (Calvin cycle) (module M00165, partly present)]
1. CO2 + D-Ribulose 1,5-bisphosphate <=> 3-Phospho-D-glycerate. Reaction R00024.
2. 3-Phospho-D-glycerate <=> 3-Phospho-D-glyceroyl phosphate. ATP + 3-Phospho-D-glycerate <=> ADP + 3-Phospho-D-glyceroyl phosphate (R01512, EC 2.7.2.3). Catalysed by phosphoglycerate kinase: K6301_11645.
3. 3-Phospho-D-glyceroyl phosphate <=> D-Glyceraldehyde 3-phosphate. D-Glyceraldehyde 3-phosphate + Orthophosphate + NAD+ <=> 3-Phospho-D-glyceroyl phosphate + NADH + H+ (R01061, EC 1.2.1.12). Catalysed by glyceraldehyde 3-phosphate dehydrogenase (phosphorylating): gap (K6301_11635).
4. D-Glyceraldehyde 3-phosphate <=> Glycerone phosphate (R01015, EC 5.3.1.1). Catalysed by triosephosphate isomerase (TIM): K6301_19425.
5. D-Glyceraldehyde 3-phosphate + Glycerone phosphate <=> D-Fructose 1,6-bisphosphate. D-Fructose 1,6-bisphosphate <=> Glycerone phosphate + D-Glyceraldehyde 3-phosphate (R01068, EC 4.1.2.13). Catalysed by fructose-bisphosphate aldolase, class II: K6301_17670.
6. D-Fructose 1,6-bisphosphate <=> D-Fructose 6-phosphate. Reaction R00762.
7. D-Fructose 6-phosphate + D-Glyceraldehyde 3-phosphate <=> D-Erythrose 4-phosphate + D-Xylulose 5-phosphate. Reaction R01067 (K6301_23700), as in step 1 of module M00007.
8. D-Erythrose 4-phosphate + Glycerone phosphate <=> Sedoheptulose 1,7-bisphosphate. Sedoheptulose 1,7-bisphosphate <=> Glycerone phosphate + D-Erythrose 4-phosphate (R01829, EC 4.1.2.13). Catalysed by fructose-bisphosphate aldolase, class II: K6301_17670.
9. From the product of step 7: D-Erythrose 4-phosphate + D-Fructose 6-phosphate <=> Sedoheptulose 7-phosphate + D-Glyceraldehyde 3-phosphate. Reaction R08575.
10. From the product of step 8: Sedoheptulose 1,7-bisphosphate <=> Sedoheptulose 7-phosphate. Reaction R01845.
11. Sedoheptulose 7-phosphate + D-Glyceraldehyde 3-phosphate <=> D-Ribose 5-phosphate + D-Xylulose 5-phosphate. Reaction R01641 (K6301_23700), as in step 3 of module M00007.
12. D-Ribose 5-phosphate <=> D-Ribulose 5-phosphate. Reaction R01056 (rpiA), as in step 5 of module M00007.
13. From the product of step 11: D-Xylulose 5-phosphate <=> D-Ribulose 5-phosphate. Reaction R01529 (K6301_17105), as in step 4 of module M00007.
14. D-Ribulose 5-phosphate <=> D-Ribulose 1,5-bisphosphate. Reaction R01523.

[Reductive citrate cycle (Arnon-Buchanan cycle) (module M00173, partly present)]
1. Acetyl-CoA <=> Pyruvate. Reaction R01196 or R10866.
2. Pyruvate <=> Phosphoenolpyruvate. ATP + Pyruvate + Orthophosphate <=> AMP + Phosphoenolpyruvate + Diphosphate (R00206, EC 2.7.9.1). Catalysed by pyruvate, orthophosphate dikinase: ppdK (K6301_03010).
3. Phosphoenolpyruvate <=> Oxaloacetate. Reaction R00345.
Alternative to steps 2-3: Pyruvate <=> Oxaloacetate. ATP + Pyruvate + HCO3- <=> ADP + Orthophosphate + Oxaloacetate (R00344, EC 6.4.1.1). Catalysed by pyruvate carboxylase: pyc (K6301_14275).
4. Oxaloacetate <=> (S)-Malate. (S)-Malate + NAD+ <=> Oxaloacetate + NADH + H+ (R00342, EC 1.1.1.37). Catalysed by malate dehydrogenase: mdh (K6301_13650).
5. (S)-Malate <=> Fumarate. (S)-Malate <=> Fumarate + H2O (R01082, EC 4.2.1.2). Catalysed by fumarate hydratase, class II: fumC (K6301_08090).
6. Fumarate <=> Succinate. Quinone + Succinate <=> Hydroquinone + Fumarate (R02164, EC 1.3.5.1). Catalysed by succinate dehydrogenase flavoprotein subunit: sdhA (K6301_13670); succinate dehydrogenase iron-sulfur subunit: K6301_13665; succinate dehydrogenase cytochrome b subunit: sdhC (K6301_13680); succinate dehydrogenase membrane anchor subunit: sdhD (K6301_13675).
7. Succinate <=> Succinyl-CoA. ATP + Succinate + CoA <=> ADP + Orthophosphate + Succinyl-CoA (R00405, EC 6.2.1.5). Catalysed by succinyl-CoA synthetase alpha subunit: sucD (K6301_13640); succinyl-CoA synthetase beta subunit: sucC (K6301_13645).
8. Succinyl-CoA <=> 2-Oxoglutarate. Reaction R01197.
9. 2-Oxoglutarate <=> Isocitrate. Reaction R00267.
10. Isocitrate <=> cis-Aconitate. Isocitrate <=> cis-Aconitate + H2O (R01900, EC 4.2.1.3). Catalysed by aconitate hydratase A / 2-methylisocitrate dehydratase: acnA (K6301_14255).
11. cis-Aconitate <=> Citrate. Citrate <=> cis-Aconitate + H2O (R01325, EC 4.2.1.3). Catalysed by aconitate hydratase A / 2-methylisocitrate dehydratase: acnA.
12. Citrate <=> (3S)-Citryl-CoA. Reaction R01322.
13. (3S)-Citryl-CoA <=> Oxaloacetate + Acetyl-CoA. Reaction R00354.

[Further reactions]
Acetyl-CoA <=> Malonyl-CoA. ATP + Acetyl-CoA + HCO3- <=> ADP + Orthophosphate + Malonyl-CoA (R00742, EC 6.4.1.2). Catalysed by acetyl-CoA carboxylase carboxyl transferase subunit beta: accD (K6301_15055).
3-Hydroxypropionyl-CoA <=> Propenoyl-CoA. 3-Hydroxypropionyl-CoA <=> Propenoyl-CoA + H2O (R03045, EC 4.2.1.17). Catalysed by enoyl-CoA hydratase: K6301_16205.
Propenoyl-CoA <=> Propanoyl-CoA. Propanoyl-CoA + NADP+ <=> Propenoyl-CoA + NADPH + H+ (R00919, EC 1.3.1.-). Catalysed by acrylyl-CoA reductase (NADPH): K6301_13045.
Propanoyl-CoA <=> (S)-Methylmalonyl-CoA. ATP + Propanoyl-CoA + HCO3- <=> ADP + Orthophosphate + (S)-Methylmalonyl-CoA (R01859, EC 6.4.1.3). Catalysed by propionyl-CoA carboxylase beta subunit: K6301_06140.
(S)-Methylmalonyl-CoA <=> (R)-Methylmalonyl-CoA. (R)-Methylmalonyl-CoA <=> (S)-Methylmalonyl-CoA (R02765, EC 5.1.99.1). Catalysed by methylmalonyl-CoA/ethylmalonyl-CoA epimerase: mce (K6301_05500).
(R)-Methylmalonyl-CoA <=> Succinyl-CoA (R00833, EC 5.4.99.2). Catalysed by methylmalonyl-CoA mutase: scpA (K6301_03375).
Crotonoyl-CoA <=> (S)-3-Hydroxybutanoyl-CoA. (S)-3-Hydroxybutanoyl-CoA <=> Crotonoyl-CoA + H2O (R03026, EC 4.2.1.17). Catalysed by enoyl-CoA hydratase: K6301_16205.
Acetoacetyl-CoA <=> Acetyl-CoA. 2 Acetyl-CoA <=> CoA + Acetoacetyl-CoA (R00238, EC 2.3.1.9). Catalysed by acetyl-CoA C-acetyltransferase: K6301_00900, K6301_02730, K6301_14190, K6301_22965.
(2S)-Ethylmalonyl-CoA <=> (2R)-Ethylmalonyl-CoA (R09979, EC 5.1.99.1). Catalysed by methylmalonyl-CoA/ethylmalonyl-CoA epimerase: mce.
Oxaloacetate + Acetyl-CoA <=> Citrate. Citrate + CoA <=> Acetyl-CoA + H2O + Oxaloacetate (R00351, EC 2.3.3.1). Catalysed by citrate synthase: gltA (K6301_06540).
2-Oxoglutarate <=> L-Glutamate. L-Glutamate + NADP+ + H2O <=> 2-Oxoglutarate + Ammonia + NADPH + H+ (R00248, EC 1.4.1.13, 1.4.1.4). Catalysed by glutamate dehydrogenase (NADP+): gdhA (K6301_15730); glutamate synthase (NADPH) small chain: K6301_11855.
5-Oxopentanoate <=> Glutarate. 5-Oxopentanoate + NAD+ + H2O <=> Glutarate + NADH + H+ (R02401, EC 1.2.1.20). Catalysed by succinate-semialdehyde dehydrogenase / glutarate-semialdehyde dehydrogenase: gabD (K6301_14970), K6301_20905, K6301_20975, K6301_21180, K6301_22780, K6301_24735, K6301_24785.
(S)-2-Hydroxyglutarate <=> 2-Oxoglutarate. (S)-2-Hydroxyglutarate + Quinone <=> 2-Oxoglutarate + Hydroquinone (R12217, EC 1.1.5.13). Catalysed by (S)-2-hydroxyglutarate dehydrogenase: lhgO (K6301_23155), lhgO (K6301_24680).
Glycine <=> L-Serine. 5,10-Methylenetetrahydrofolate + Glycine + H2O <=> Tetrahydrofolate + L-Serine (R00945, EC 2.1.2.1). Catalysed by glycine hydroxymethyltransferase: K6301_05000.
2-Phospho-D-glycerate <=> Phosphoenolpyruvate. 2-Phospho-D-glycerate <=> Phosphoenolpyruvate + H2O (R00658, EC 4.2.1.11). Catalysed by enolase 1/2/3: eno (K6301_07330).
5-Carboxy-2-pentenoyl-CoA <=> (3S)-3-Hydroxyadipyl-CoA. 5-Carboxy-2-pentenoyl-CoA + H2O <=> (3S)-3-Hydroxyadipyl-CoA (R06942, EC 4.2.1.17). Catalysed by enoyl-CoA hydratase: K6301_16205.
(3S)-3-Hydroxyadipyl-CoA <=> 3-Oxoadipyl-CoA. (3S)-3-Hydroxyadipyl-CoA + NAD+ <=> 3-Oxoadipyl-CoA + NADH + H+ (R06941, EC 1.1.1.157). Catalysed by 3-hydroxybutyryl-CoA dehydrogenase: K6301_13360.
3-Oxoadipyl-CoA <=> Succinyl-CoA. Succinyl-CoA + Acetyl-CoA <=> CoA + 3-Oxoadipyl-CoA (R00829, EC 2.3.1.174). Catalysed by 3-oxoadipyl-CoA thiolase: pcaF (K6301_12750).
10-Formyltetrahydrofolate <=> 5,10-Methenyltetrahydrofolate. 5,10-Methenyltetrahydrofolate + H2O <=> 10-Formyltetrahydrofolate + H+ (R01655, EC 3.5.4.9). Catalysed by methylenetetrahydrofolate dehydrogenase (NADP+) / methenyltetrahydrofolate cyclohydrolase: folD (K6301_01705).
5,10-Methenyltetrahydrofolate <=> 5,10-Methylenetetrahydrofolate. 5,10-Methylenetetrahydrofolate + NADP+ <=> 5,10-Methenyltetrahydrofolate + NADPH (R01220, EC 1.5.1.5). Catalysed by methylenetetrahydrofolate dehydrogenase (NADP+) / methenyltetrahydrofolate cyclohydrolase: folD.
(2R)-3-Sulfolactate <=> 3-Sulfopyruvate. (2R)-3-Sulfolactate + NAD+ <=> 3-Sulfopyruvate + NADH + H+ (R07136, EC 1.1.1.37). Catalysed by malate dehydrogenase: mdh.
D-Galactonate <=> 2-Dehydro-3-deoxy-D-galactonate. D-Galactonate <=> 2-Dehydro-3-deoxy-D-galactonate + H2O (R03033, EC 4.2.1.6). Catalysed by galactonate dehydratase: K6301_20565, K6301_21255, dgoD (K6301_21910).
L-Aspartate <=> 4-Phospho-L-aspartate. ATP + L-Aspartate <=> ADP + 4-Phospho-L-aspartate (R00480, EC 2.7.2.4). Catalysed by aspartate kinase: K6301_12995.
5-Carboxymethyl-2-hydroxymuconate <=> 5-Carboxy-2-oxohept-3-enedioate (R04379, EC 5.3.3.10). Catalysed by 5-carboxymethyl-2-hydroxymuconate isomerase: K6301_20730.
Trimethylamine <=> 2-(Methylthio)ethanesulfonate. Trimethylamine + Coenzyme M <=> 2-(Methylthio)ethanesulfonate + Dimethylamine (R09124, EC 2.1.1.250). Catalysed by trimethylamine---corrinoid protein Co-methyltransferase: K6301_08680, K6301_10690.
6-Phospho-D-gluconate <=> 2-Dehydro-3-deoxy-6-phospho-D-gluconate. 6-Phospho-D-gluconate <=> 2-Dehydro-3-deoxy-6-phospho-D-gluconate + H2O (R02036, EC 4.2.1.12). Catalysed by phosphogluconate dehydratase: edd (K6301_01750).
Sulfate <=> Adenylyl sulfate. ATP + Sulfate <=> Diphosphate + Adenylyl sulfate (R00529, EC 2.7.7.4). Catalysed by sulfate adenylyltransferase subunit 1: cysN (K6301_03225); sulfate adenylyltransferase subunit 2: cysD (K6301_03230).
2-Oxo-2,3-dihydrofuran-5-acetate <=> 3-Oxoadipate. 2-Oxo-2,3-dihydrofuran-5-acetate + H2O <=> 3-Oxoadipate (R02991, EC 3.1.1.24). Catalysed by 3-oxoadipate enol-lactonase: pcaD (K6301_12790).
N(alpha)-Acetyl-L-2,4-diaminobutyrate <=> L-2,4-Diaminobutanoate. N(alpha)-Acetyl-L-2,4-diaminobutyrate + H2O <=> L-2,4-Diaminobutanoate + Acetate (R09801, EC 3.5.1.125). Catalysed by N2-acetyl-L-2,4-diaminobutanoate deacetylase: doeB (K6301_18980).
3-(Methylthio)propanoyl-CoA <=> 3-(Methylthio)acryloyl-CoA. 3-(Methylthio)propanoyl-CoA + Acceptor <=> 3-(Methylthio)acryloyl-CoA + Reduced acceptor (R11130, EC 1.3.99.41). Catalysed by 3-(methylsulfanyl)propanoyl-CoA dehydrogenase: K6301_00915.
(Z)-But-2-ene-1,2,3-tricarboxylate <=> (2S,3R)-3-Hydroxybutane-1,2,3-tricarboxylate. (2S,3R)-3-Hydroxybutane-1,2,3-tricarboxylate <=> (Z)-But-2-ene-1,2,3-tricarboxylate + H2O (R04425, EC 4.2.1.99). Catalysed by aconitate hydratase A / 2-methylisocitrate dehydratase: acnA.
Acetaldehyde <=> Acetate. Acetaldehyde + NAD+ + H2O <=> Acetate + NADH + H+ (R00710, EC 1.2.1.3). Catalysed by aldehyde dehydrogenase (NAD+): K6301_19200.
Glycolaldehyde <=> Glycolate. Glycolaldehyde + NAD+ + H2O <=> Glycolate + NADH + H+ (R01333, EC 1.2.1.21). Catalysed by lactaldehyde dehydrogenase / glycolaldehyde dehydrogenase: aldA (K6301_21250).
Glycolate <=> Glyoxylate. Glycolate + Oxygen <=> Glyoxylate + Hydrogen peroxide (R00475, EC 1.1.3.15). Catalysed by glycolate dehydrogenase iron-sulfur subunit: glcF (K6301_02285).
Glycolate <=> Glyoxylate. Glycolate + Acceptor <=> Glyoxylate + Reduced acceptor (R00476, EC 1.1.99.14). Catalysed by glycolate dehydrogenase iron-sulfur subunit: glcF.
(S)-Malate <=> Glyoxylate. (S)-Malate + CoA <=> Acetyl-CoA + H2O + Glyoxylate (R00472, EC 2.3.3.9). Catalysed by malate synthase: K6301_15220.
Pyruvate <=> Phosphoenolpyruvate. ATP + Pyruvate <=> ADP + Phosphoenolpyruvate (R00200, EC 2.7.1.40). Catalysed by pyruvate kinase: pyk (K6301_11750).
Pyruvate <=> Acetyl-CoA. Pyruvate + CoA + NAD+ <=> Acetyl-CoA + CO2 + NADH + H+ (R00209, EC 1.2.1.104). Catalysed by pyruvate dehydrogenase E1 component subunit alpha: pdhA (K6301_07320); pyruvate dehydrogenase E1 component subunit beta: K6301_20290; dihydrolipoyl dehydrogenase: lpdA (K6301_07295), lpdA (K6301_13605), lpdA (K6301_17640).
Pyruvate + Succinate semialdehyde <=> 2,4-Dihydroxyhept-2-enedioate. Succinate semialdehyde + Pyruvate <=> 2,4-Dihydroxyhept-2-enedioate (R01647, EC 4.1.2.52). Catalysed by 4-hydroxy-2-oxoheptanedioate aldolase: K6301_19020.
Succinate semialdehyde <=> Succinate. Succinate semialdehyde + NAD+ + H2O <=> Succinate + NADH + H+ (R00713, EC 1.2.1.16). Catalysed by succinate-semialdehyde dehydrogenase / glutarate-semialdehyde dehydrogenase: gabD, K6301_20905, K6301_20975, K6301_21180, K6301_22780, K6301_24735, K6301_24785.
Succinate semialdehyde <=> Succinate. Succinate semialdehyde + NADP+ + H2O <=> Succinate + NADPH + H+ (R00714, EC 1.2.1.16, 1.2.1.79). Catalysed by succinate-semialdehyde dehydrogenase / glutarate-semialdehyde dehydrogenase: gabD, K6301_20905, K6301_20975, K6301_21180, K6301_22780, K6301_24735, K6301_24785.
(S)-3-Hydroxybutanoyl-CoA <=> Acetoacetyl-CoA. (S)-3-Hydroxybutanoyl-CoA + NADP+ <=> Acetoacetyl-CoA + NADPH + H+ (R01976, EC 1.1.1.157). Catalysed by 3-hydroxybutyryl-CoA dehydrogenase: K6301_13360.
L-Glutamate <=> L-Glutamine. 2 L-Glutamate + NADP+ <=> L-Glutamine + 2-Oxoglutarate + NADPH + H+ (R00114, EC 1.4.1.13). Catalysed by glutamate synthase (NADPH) small chain: K6301_11855.
L-Glutamate <=> 2-Oxoglutarate. L-Glutamate + NAD+ + H2O <=> 2-Oxoglutarate + Ammonia + NADH + H+ (R00243, EC 1.4.1.2). Catalysed by glutamate dehydrogenase: K6301_14795.
2-Oxoglutarate <=> Succinyl-CoA. 2-Oxoglutarate + CoA + NAD+ <=> Succinyl-CoA + CO2 + NADH + H+ (R08549, EC 1.2.1.105). Catalysed by dihydrolipoyl dehydrogenase: lpdA; 2-oxoglutarate dehydrogenase E2 component (dihydrolipoamide succinyltransferase): odhB (K6301_13630).
4-Aminobutanoate <=> Succinate semialdehyde. 4-Aminobutanoate + 2-Oxoglutarate <=> Succinate semialdehyde + L-Glutamate (R01648, EC 2.6.1.19). Catalysed by 4-aminobutyrate aminotransferase: K6301_00375, K6301_21175, gabT (K6301_24730).
L-Glutamate <=> L-Glutamyl-tRNA(Glu). tRNA(Glu) + L-Glutamate + ATP <=> L-Glutamyl-tRNA(Glu) + Diphosphate + AMP (R05578, EC 6.1.1.17). Catalysed by glutamyl-tRNA synthetase: gltX (K6301_12270).
(S)-4-Amino-5-oxopentanoate <=> 5-Aminolevulinate. 5-Aminolevulinate <=> (S)-4-Amino-5-oxopentanoate (R02272, EC 5.4.3.8). Catalysed by glutamate-1-semialdehyde 2,1-aminomutase: K6301_18510.
5-Aminolevulinate <=> Porphobilinogen. 2 5-Aminolevulinate <=> Porphobilinogen + 2 H2O (R00036, EC 4.2.1.24). Catalysed by porphobilinogen synthase: hemB (K6301_04980).
Porphobilinogen <=> Hydroxymethylbilane. 4 Porphobilinogen + H2O <=> Hydroxymethylbilane + 4 Ammonia (R00084, EC 2.5.1.61). Catalysed by hydroxymethylbilane synthase: hemC (K6301_13715).
Uroporphyrinogen III <=> Precorrin 2. 2 S-Adenosyl-L-methionine + Uroporphyrinogen III <=> 2 S-Adenosyl-L-homocysteine + Precorrin 2 (R03194, EC 2.1.1.107). Catalysed by uroporphyrin-III C-methyltransferase / precorrin-2 dehydrogenase / sirohydrochlorin ferrochelatase: cysG (K6301_07210); uroporphyrin-III C-methyltransferase: cobA (K6301_08555).
